Thiamine metabolism - Duncaniella sp. C9
KEGG pathway duq00730
Organism: Duncaniella sp. C9 (Prokaryotes > Bacteria > Bacteroidota > Duncaniella)
Genes are placed on KEGG's reference pathway by orthology. The organism may not use every step.
Only part of this genome's gene assignments is listed here.
Class: Metabolism > Metabolism of cofactors and vitamins

Thiamine biosynthesis, archaea, AIR (+ NAD+) => TMP/TPP (module M00896, partly present):
Step 1: Glycine + NAD+ => ADP-5-ethyl-4-methylthiazole-2-carboxylate. Reaction R12026.
Step 2: ADP-5-ethyl-4-methylthiazole-2-carboxylate => 2-(2-Carboxy-4-methylthiazol-5-yl)ethyl phosphate. Reaction R10711.
Step 3: New starting compound: Aminoimidazole ribotide => 4-Amino-2-methyl-5-(phosphooxymethyl)pyrimidine. Aminoimidazole ribotide + S-Adenosyl-L-methionine <=> 4-Amino-2-methyl-5-(phosphooxymethyl)pyrimidine + 5'-Deoxyadenosine + L-Methionine + Formate + CO (R03472, EC 4.1.99.17). Catalysed by phosphomethylpyrimidine synthase: thiC (E7745_12715).
Step 4: 4-Amino-2-methyl-5-(phosphooxymethyl)pyrimidine => 4-Amino-5-hydroxymethyl-2-methylpyrimidine diphosphate. ATP + 4-Amino-2-methyl-5-(phosphooxymethyl)pyrimidine <=> ADP + 4-Amino-5-hydroxymethyl-2-methylpyrimidine diphosphate (R04509, EC 2.7.4.7). Catalysed by hydroxymethylpyrimidine/phosphomethylpyrimidine kinase: thiD (E7745_12690).
Step 5: 4-Amino-5-hydroxymethyl-2-methylpyrimidine diphosphate + 2-(2-Carboxy-4-methylthiazol-5-yl)ethyl phosphate => Thiamin monophosphate. Reaction R10712.
Step 6: Thiamin monophosphate => Thiamin diphosphate. ATP + Thiamin monophosphate <=> ADP + Thiamin diphosphate (R00617, EC 2.7.4.16). Catalysed by thiamine-monophosphate kinase: thiL (E7745_05080).

Further reactions:
* L-Tyrosine => Iminoglycine. L-Tyrosine + S-Adenosyl-L-methionine + Reduced acceptor <=> Iminoglycine + 4-Cresol + 5'-Deoxyadenosine + L-Methionine + Acceptor (R10246, EC 4.1.99.19). Catalysed by 2-iminoacetate synthase: thiH (E7745_12735).
* Thiamin monophosphate => Thiamine. Thiamin monophosphate + H2O <=> Thiamine + Orthophosphate (R02135, EC 3.1.3.100). Catalysed by ribosome biogenesis GTPase / thiamine phosphate phosphatase: rsgA (E7745_08340).
* 4-Amino-5-hydroxymethyl-2-methylpyrimidine => 4-Amino-2-methyl-5-(phosphooxymethyl)pyrimidine. ATP + 4-Amino-5-hydroxymethyl-2-methylpyrimidine <=> ADP + 4-Amino-2-methyl-5-(phosphooxymethyl)pyrimidine (R03471, EC 2.7.1.49). Catalysed by hydroxymethylpyrimidine/phosphomethylpyrimidine kinase: thiD.
* Thiamin diphosphate => Thiamin monophosphate. Thiamin diphosphate + H2O <=> Thiamin monophosphate + Orthophosphate (R00615, EC 3.6.1.-). Catalysed by ribosome biogenesis GTPase / thiamine phosphate phosphatase: rsgA.
* D-Glyceraldehyde 3-phosphate + Pyruvate => 1-Deoxy-D-xylulose 5-phosphate. Pyruvate + D-Glyceraldehyde 3-phosphate <=> 1-Deoxy-D-xylulose 5-phosphate + CO2 (R05636, EC 2.2.1.7). Catalysed by 1-deoxy-D-xylulose-5-phosphate synthase: dxs (E7745_06610).
